blankName (saracardoso/Metabolic_Models), a genome-scale metabolic model of Homo sapiens: subsystems with one or two reactions

Fatty acid desaturation (odd-chain)
1. MAR02288, EC 1.14.19.1
   H+ + heptadecanoyl-CoA + NADPH + O2 => (10Z)-heptadecenoyl-CoA + 2 H2O + NADP+  (cytosol)
   Genes: SCD or SCD5
2. MAR02289, EC 1.14.19.1
   H+ + heptadecanoyl-CoA + NADPH + O2 => 9-heptadecenoyl-CoA + 2 H2O + NADP+  (cytosol)
   Genes: SCD or SCD5 Closed in the default model.

Lipoic acid metabolism
1. MAR06397, EC 1.8.1.4
   H+ + lipoic acid + NADH <=> dihydrolipoate + NAD+  (cytosol)
   Genes: DLD

Beta oxidation of odd-chain fatty acids (peroxisomal)
1. MAR03056
   10 CoA + 10 H2O + 10 NAD+ + 10 O2 + tricosanoyl-CoA => 10 acetyl-CoA + 10 H+ + 10 H2O2 + 10 NADH + propanoyl-CoA  (peroxisome)
   Evidence: PMID 16756494 Closed in the default model.

Urea cycle
1. Carbon-Dioxide:Ammonia Ligase (ADP-Forming, Carbamate-Phosphorylating) (MAR02006), EC 6.3.4.16
   2 ATP + CO2 + H2O + NH4+ => 2 ADP + carbamoyl-phosphate + 3 H+ + Pi  (mitochondria)
   Genes: CPS1
   Evidence: PMID 15897806, 175068, 2893372, 3886433, 4347313, 7248316 Closed in the default model.
2. RE0691C (MAR02527)
   4-aminobutanal <=> 1-pyrroline + H2O  (cytosol)
   Evidence: PMID 10047787, 7040832

Vitamin C metabolism
1. RE2898C (MAR03265), EC 1.1.1.188
   monodehydroascorbate => dehydroascorbic acid + H+  (cytosol)
   Evidence: PMID 11160563

Vitamin B2 metabolism
1. FAD Diphosphatase (MAR08968)
   FAD + H2O => AMP + 2 H+ + FMN  (extracellular)
   Genes: ENPP1

CoA catabolism
1. Lysosomal Acid Phosphorylase (CoA) (MAR08978)
   H2O + CoA => Pi + dephospho-CoA  (extracellular) Closed in the default model.

Hippurate metabolism
1. Benzoyl Coenzyme A Formation (MAR10457)
   ATP + CoA + benzoate => AMP + PPi + Benzoyl Coenzyme A  (mitochondria)
   Evidence: PMID 20849615, 23342949
2. Hippurate (Benzoylglycinate) Formation (MAR10458)
   glycine + Benzoyl Coenzyme A => CoA + H+ + hippurate  (mitochondria)
   Evidence: PMID 20849615, 23342949